Gut microbiome atlas model msp_0308: genome-scale metabolic model of [Clostridium] saccharolyticum 2 (metagenomic species pangenome msp_0308)
An automatically built model of a metagenomic species pangenome from the Human Gut Microbiome Atlas. It has no gene rules.

The model has 1709 reactions, 1684 metabolites and 0 genes. Metabolites by compartment: cytosol 1535, boundary 148, extracellularC 1.
The model file names no subsystems; reactions are grouped by the subsystem or pathway that their identifiers have in BiGG, VMH, KEGG or MetaCyc, so a group may be only a fragment of its pathway.

Subsystems (reactions, genes):
- Reactions with no subsystem: 474, 0
- Transport: 159, 0
- Exchange and demand reactions: 139, 0
- Purine metabolism: 72, 0
- Pyrimidine metabolism: 48, 0
- Porphyrin and chlorophyll metabolism: 46, 0
- Fatty acid biosynthesis: 37, 0
- Cysteine and methionine metabolism: 30, 0
- Arginine and proline metabolism: 26, 0
- Amino sugar and nucleotide sugar metabolism: 23, 0
- Glycolysis / Gluconeogenesis: 22, 0
- Glycine, serine and threonine metabolism: 22, 0
- Galactose metabolism: 19, 0
- Pentose phosphate pathway: 19, 0
- Aminoacyl-tRNA biosynthesis: 18, 0
- Starch and sucrose metabolism: 17, 0
- Nicotinate and nicotinamide metabolism: 17, 0
- Alanine, aspartate and glutamate metabolism: 16, 0
- One carbon pool by folate: 16, 0
- Terpenoid backbone biosynthesis: 16, 0
- Pyruvate metabolism: 14, 0
- Lysine biosynthesis: 14, 0
- Butanoate metabolism: 14, 0
- Pantothenate and CoA biosynthesis: 13, 0
- Phenylalanine, tyrosine and tryptophan biosynthesis: 13, 0
- Pentose and glucuronate interconversions: 12, 0
- Valine, leucine and isoleucine biosynthesis: 12, 0
- Fatty Acid Degradation: 11, 0
- Histidine metabolism: 11, 0
- Drug metabolism - other enzymes: 11, 0
- Riboflavin metabolism: 10, 0
- Thiamine metabolism: 10, 0
- Glycerolipid metabolism: 10, 0
- Fructose and mannose metabolism: 10, 0
- Phenylalanine metabolism: 9, 0
- Glyoxylate and dicarboxylate metabolism: 9, 0
- Ubiquinone and other terpenoid-quinone biosynthesis: 9, 0
- Glycerophospholipid metabolism: 9, 0
- Propanoate metabolism: 9, 0
- Valine, leucine and isoleucine degradation: 9, 0
- Benzoate degradation: 8, 0
- Vitamin B6 metabolism: 8, 0
- Primary bile acid biosynthesis: 8, 0
- Lipopolysaccharide biosynthesis: 8, 0
- Peptidoglycan biosynthesis: 8, 0
- Chloroalkane and chloroalkene degradation: 8, 0
- Streptomycin biosynthesis: 7, 0
- Tryptophan metabolism: 7, 0
- Tyrosine metabolism: 7, 0
- Cyanoamino acid metabolism: 7, 0
- Methane metabolism: 6, 0
- Nitrogen metabolism: 6, 0
- Glutathione metabolism: 6, 0
- Ascorbate and aldarate metabolism: 6, 0
- Biosynthesis of unsaturated fatty acids: 6, 0
- Citrate cycle (TCA cycle): 5, 0
- Sulfur metabolism: 5, 0
- Phosphonate and phosphinate metabolism: 5, 0
- Sphingolipid metabolism: 5, 0
- Selenocompound metabolism: 5, 0
- Steroid hormone biosynthesis: 5, 0
- Chlorocyclohexane and chlorobenzene degradation: 5, 0
- Taurine and hypotaurine metabolism: 4, 0
- D-Glutamine and D-glutamate metabolism: 4, 0
- Biotin metabolism: 4, 0
- D-Alanine metabolism: 3, 0
- Lysine degradation: 3, 0
- beta-Alanine metabolism: 3, 0
- Folate biosynthesis: 3, 0
- Fatty acid elongation: 3, 0
- Inositol phosphate metabolism: 3, 0
- Aminobenzoate degradation: 3, 0
- D-Arginine and D-ornithine metabolism: 3, 0
- Styrene degradation: 3, 0
- alpha-Linolenic acid metabolism: 3, 0
- Nitrotoluene degradation: 3, 0
- Synthesis and degradation of ketone bodies: 2, 0
- Carbon fixation in photosynthetic organisms: 2, 0
- 4-hydroxyphenylacetate degradation: 2, 0
- L-idonate degradation: 2, 0
- Caprolactam degradation: 2, 0
- Phenylpropanoid biosynthesis: 2, 0
- Butirosin and neomycin biosynthesis: 2, 0
- Limonene and pinene degradation: 2, 0
- Naphthalene degradation: 2, 0
- adenosylcobalamin biosynthesis II (aerobic): 2, 0
- glycine betaine biosynthesis IV (from glycine): 2, 0
- (aminomethyl)phosphonate degradation: 1, 0
- pyruvate fermentation to acetate and lactate I: 1, 0
- superoxide radicals degradation: 1, 0
- glucose and glucose-1-phosphate degradation: 1, 0
- Carbon fixation pathways in prokaryotes: 1, 0
- S-methyl-5-thio-alpha-D-ribose 1-phosphate degradation II: 1, 0
- beta-alanine biosynthesis II: 1, 0
- glycerol degradation V: 1, 0
- choline-O-sulfate degradation: 1, 0
- succinoglycan biosynthesis: 1, 0
- sedoheptulose bisphosphate bypass: 1, 0
- L-lysine biosynthesis I: 1, 0
- C5-Branched dibasic acid metabolism: 1, 0
- glycocholate metabolism (bacteria): 1, 0
- Tropane, piperidine and pyridine alkaloid biosynthesis: 1, 0
- superpathway of seleno-compound metabolism: 1, 0
- arachidonate metabolites biosynthesis: 1, 0
- lactose degradation II: 1, 0
- poly(ribitol phosphate) wall teichoic acid biosynthesis I (B. subtilis): 1, 0
- acetyl-CoA fermentation to butanoate II: 1, 0
- Xylene degradation: 1, 0
- Biosynthesis of ansamycins: 1, 0
- Metabolism of xenobiotics by cytochrome P450: 1, 0
- long-chain fatty acid activation: 1, 0
- hydrogen oxidation II (aerobic, NAD): 1, 0
- N-Glycan biosynthesis: 1, 0
- S-adenosyl-L-methionine cycle I: 1, 0
- Ether lipid metabolism: 1, 0
- Salmonella enterica serotype O:4 O antigen biosynthesis (group B1): 1, 0
- Glycosphingolipid biosynthesis - ganglio series: 1, 0
- Penicillin and cephalosporin biosynthesis: 1, 0
- hydrogen oxidation III (anaerobic, NADP): 1, 0
- UREA CYCLE: 1, 0
- vancomycin resistance I: 1, 0
- enterobacterial common antigen biosynthesis: 1, 0
- superpathway of fatty acid biosynthesis II (plant): 1, 0
- superpathway of branched chain amino acid biosynthesis: 1, 0
- spermine and spermidine degradation I: 1, 0
- superpathway of phospholipid biosynthesis I (bacteria): 1, 0
- fructoselysine and psicoselysine degradation: 1, 0
- Arachidonic acid metabolism: 1, 0
- Lipoic acid metabolism: 1, 0
- sulfide oxidation III (persulfide dioxygenase): 1, 0
- ketogluconate metabolism: 1, 0
- ATP biosynthesis: 1, 0
- L-leucine degradation I: 1, 0

Biomass reaction Biomass_Bacteria: 54.613 H2O + 59.98 ATP + 0.001787 NAD + 4.5e-05 NADH + 0.000335 NADPH + 0.000112 NADP + 0.000168 CoA + 0.01128 NH3 + 0.000223 FAD + 0.000223 Pyridoxal phosphate + 0.000223 S-Adenosyl-L-methionine + 0.000279 Acetyl-CoA + 0.2557 L-Glutamate + 0.000223 Heme + 0.003008 Mn2+ + 0.5953 Glycine + 0.003008 Zn2+ + 0.4991 L-Alanine + 0.2091 GTP + 0.3334 L-Lysine + 0.2342 L-Aspartate + 0.000223 GSH + 0.00376 Sulfate + 0.2874 L-Arginine + 0.1298 CTP + 0.2557 L-Glutamine + 0.2097 L-Serine + 0.000223 TPP + 0.003008 Cu2+ + 0.1493 L-Methionine + 0.1401 UTP + 0.004512 Ca2+ + 0.05523 L-Tryptophan + 0.18 L-Phenylalanine + 0.134 L-Tyrosine + 3.1e-05 Malonyl-CoA + 9.8e-05 Succinyl-CoA + 0.08899 L-Cysteine + 0.000223 Tetrahydrofolate + 0.004512 Cl- + 0.4378 L-Leucine + 0.02481 dATP + 0.03327 Putrescine + 0.0921 L-Histidine + 0.000223 5-10-Methylenetetrahydrofolate + 0.2148 L-Proline + 0.2342 L-Asparagine + 0.003008 Co2+ + 0.4119 L-Valine + 0.2465 L-Threonine + 0.000223 10-Formyltetrahydrofolate + 0.000223 Chorismate + 0.000223 Riboflavin + 0.02561 dGTP + 0.007519 Mg + 0.006744 Spermidine + 0.2823 L-Isoleucine + 0.000223 5-Methyltetrahydrofolate + 0.02561 dCTP + 0.02481 TTP + 0.000223 Siroheme + 5.5e-05 Bactoprenyl diphosphate + 0.006767 Fe2+ + 0.006767 fe3 + 0.001345 two linked disacharide tripeptide murein units (uncrosslinked, middle of chain) + 0.000605 two disacharide linked murein units, tripeptide crosslinked tetrapeptide (A2pm->D-ala) (middle of chain) + 0.005381 two linked disacharide tetrapeptide murein units (uncrosslinked, middle of chain) + 0.005448 two disacharide linked murein units, tetrapeptide corsslinked tetrapeptide (A2pm->D-ala) (middle of chain) + 0.000673 three disacharide linked murein units (tetrapeptide crosslinked tetrapeptide (A2pm->D-ala) & tetrapeptide corsslinked tetrapeptide (A2pm->D-ala)) (middle of chain) => 59.81 ADP + 58.8062 Phosphate + 0.7498 PPi + 59.81 H+ + Biomass